One subsystem of Helicobacter_pylori_26695_SEED_model (yw595/SEED), a genome-scale metabolic model of Helicobacter pylori 26695: 8 reactions and 6 genes.

reaction | equation | compartment | EC | gene rule | PMID
GTP 7,8-8,9-dihydrolase (pyrophosphate-forming) | 3 H2O + GTP -> PPi + Formate + H+ + 2,5-Diamino-6-(5'-phosphoribosylamino)-4-pyrimidineone | cytosol | 3.5.4.25 | peg.793 and peg.795 | -
2,5-Diamino-6-hydroxy-4-(5-phosphoribosylamino)-pyrimidine | H2O + H+ + 2,5-Diamino-6-(5'-phosphoribosylamino)-4-pyrimidineone -> NH3 + 5-Amino-6--5-phosphoribosylaminouracil | cytosol | 3.5.4.26 | peg.1492 | -
5-amino-6-(5-phosphoribitylamino)uracil:NADP+ 1'-oxidoreductase | NADP + 5-Amino-6--5-phosphoribitylaminouracil <-> NADPH + H+ + 5-Amino-6--5-phosphoribosylaminouracil | cytosol | 1.1.1.193 | peg.1492 | -
3,4-Dihydroxy-2-butanone 4-phosphate synthase | D-Ribulose5-phosphate -> Formate + H+ + 3-4-dihydroxy-2-butanone4-phosphate | cytosol | 4.1.99.12 | peg.793 and peg.795 | -
6,7-Dimethyl-8-(1-D-ribityl)lumazine:6,7-dimethyl-8-(1-D-ribityl) | 4--1-D-Ribitylamino-5-aminouracil + 3-4-dihydroxy-2-butanone4-phosphate <-> 2 H2O + Phosphate + H+ + 6-7-Dimethyl-8--1-D-ribityllumazine | cytosol | 2.5.1.78 | peg.2 | -
6,7-Dimethyl-8-(1-D-ribityl)lumazine:6,7-dimethyl-8-(1-D-ribityl) | 2 6-7-Dimethyl-8--1-D-ribityllumazine -> Riboflavin + 4--1-D-Ribitylamino-5-aminouracil | cytosol | 2.5.1.9 | peg.1560 | -
ATP:riboflavin 5'-phosphotransferase | ATP + Riboflavin <-> ADP + FMN | cytosol | 2.7.1.26 | peg.1074 | -
ATP:FMN adenylyltransferase | ATP + FMN -> PPi + FAD | cytosol | 2.7.7.2 | peg.1074 | -

Genes: peg.1074, peg.1560, peg.793, peg.795, peg.2, peg.1492

Subsystem: Riboflavin, FMN and FAD metabolism